# Cardiolipin Biosynthesis CL(8:0/19:0/22:0/a-25:0) (SMP0245262)

Organism: Homo sapiens
Category: Metabolite Pathway / Metabolic

## Description
Cardiolipin (CL) is an important component of the inner mitochondrial membrane where it constitutes about 20% of the total lipid composition. It is essential for the optimal function of numerous enzymes that are involved in mitochondrial energy metabolism (Wikipedia). Cardiolipin biosynthesis occurs mainly in the mitochondria, but there also exists an alternative synthesis route for CDP-diacylglycerol that takes place in the endoplasmic reticulum. This second route may supplement this pathway. All membrane-localized enzymes are coloured dark green in the image. First, dihydroxyacetone phosphate (or glycerone phosphate) from glycolysis is used by the cytosolic enzyme glycerol-3-phosphate dehydrogenase [NAD(+)] to synthesize sn-glycerol 3-phosphate. Second, the mitochondrial outer membrane enzyme glycerol-3-phosphate acyltransferase esterifies an acyl-group to the sn-1 position of sn-glycerol 3-phosphate to form 1-acyl-sn-glycerol 3-phosphate (lysophosphatidic acid or LPA). Third, the enzyme 1-acyl-sn-glycerol-3-phosphate acyltransferase converts LPA into phosphatidic acid (PA or 1,2-diacyl-sn-glycerol 3-phosphate) by esterifying an acyl-group to the sn-2 position of the glycerol backbone. PA is then transferred to the inner mitochondrial membrane to continue cardiolipin synthesis. Fourth, magnesium-dependent phosphatidate cytidylyltransferase catalyzes the conversion of PA into CDP-diacylglycerol. Fifth, CDP-diacylglycerol--glycerol-3-phosphate 3-phosphatidyltransferase synthesizes phosphatidylglycerophosphate (PGP). Sixth, phosphatidylglycerophosphatase and protein-tyrosine phosphatase dephosphorylates PGP to form phosphatidylglycerol (PG). Last, cardiolipin synthase catalyzes the synthesis of cardiolipin by transferring a phosphatidyl group from a second CDP-diacylglycerol to PG. It requires a divalent metal cation cofactor.

## Reactions among these elements
1. Dihydroxyacetone phosphate + NADH => Glycerol 3-phosphate + NAD; catalysed by Glycerol-3-phosphate dehydrogenase [NAD(+)], cytoplasmic (GPD1)
2. Octanoyl-CoA + Glycerol 3-phosphate => Coenzyme A + LysoPA(8:0/0:0); catalysed by Glycerol-3-phosphate acyltransferase (GPAM)
3. LysoPA(8:0/0:0) + Nonadecanoyl-CoA => Coenzyme A + PA(8:0/19:0); catalysed by 1-Acyl-sn-glycerol-3-phosphate acyltransferase epsilon

## Proteins
Glycerol-3-phosphate dehydrogenase [NAD(+)], cytoplasmic (GPD1, P21695); 1-Acyl-sn-glycerol-3-phosphate acyltransferase epsilon (AGPAT5, Q9NUQ2); Phosphatidate cytidylyltransferase 2 (CDS2, O95674); CDP-diacylglycerol--glycerol-3-phosphate 3-phosphatidyltransferase, mitochondrial (PGS1, Q32NB8); Phosphatidylglycerophosphatase and protein-tyrosine phosphatase 1 (PTPMT1, Q8WUK0); Cardiolipin synthase (CRLS1, Q9UJA2); Glycerol-3-phosphate acyltransferase

## Genes in the diagram
GPAM

## Metabolites
Coenzyme A; Cytidine monophosphate; Cytidine triphosphate; Dihydroxyacetone phosphate; Glycerol 3-phosphate; Hydrogen Ion; LysoPA(8:0/0:0); NAD; NADH; Nonadecanoyl-CoA; Octanoyl-CoA; PA(8:0/19:0); PG(16:0/16:0); Phosphate; Pyrophosphate; Water

## References
PMID 16678169, PMID 21173190, PMID 22409430, PMID 18238778, PMID 16460752, PMID 24549054, PMID 7772607, PMID 14702039, PMID 17974005